Citric acid cycle in Acinetobacter guillouiae CIP 63 46
Subsystem of AGORA2 Acinetobacter guillouiae CIP 63 46, a genome-scale metabolic model of Acinetobacter guillouiae CIP 63 46, version 2.01. It holds 24 reactions and 17 genes.

reaction | equation | compartment | EC | gene rule | PMID
SUCD4: succinate dehyrdogenase | FADH2 + Ubiquinone-8 ⇌ FAD + Ubiquinol-8 | cytosol | 1.3.99.1 | (F981_RS00775 and F981_RS00770) or F981_RS00785 or F981_RS00780 | -
3CARLPDH: 3-Carboxy-1-hydroxypropyl-ThPP:lipoamide | 3-Carboxy-1-hydroxypropyl-ThPP + lipoamide ⇌ S-Succinyldihydrolipoamide + Thiamine diphosphate | cytosol | 1.2.4.2 | F981_RS00765 | -
r0163c: 2-oxoglutarate dehydrogenase | 2-Oxoglutarate + H+ + Thiamine diphosphate → 3-Carboxy-1-hydroxypropyl-ThPP + CO2 | cytosol | 1.2.4.2 | F981_RS00765 | -
ACONT: Aconitase | Citrate ⇌ Isocitrate | cytosol | 4.2.1.3 | - | -
ACONTb: aconitase (half-reaction B, Isocitrate hydro-lyase) | cis-Aconitate + H2O ⇌ Isocitrate | cytosol | 4.2.1.3 | F981_RS09410 or (F981_RS09410 and F981_RS15905) | -
ICDHy: Isocitrate Dehydrogenase (NADP) | Isocitrate + NADP+ → 2-Oxoglutarate + CO2 + NADPH | cytosol | 1.1.1.42 | - | -
ICL: Isocitrate lyase | Isocitrate → glyoxylate + Succinate | cytosol | 4.1.3.1 | F981_RS14500 | -
SUCD1: succinate dehydrogenase | FAD + Succinate ⇌ FADH2 + Fumarate | cytosol | 1.3.5.2 | F981_RS00785 or F981_RS00780 or (F981_RS00775 and F981_RS00770 and unknown gene) | -
FRD2: fumarate reductase | Fumarate + Menaquinol 8 → Menaquinone 8 + Succinate | cytosol | 1.3.99.1 | F981_RS00775 or unknown genes and F981_RS00785 and F981_RS00780 and unknown genes or (F981_RS00775 and F981_RS00770) | -
MDH3: Malate dehydrogenase (menaquinone 8 as acceptor) | L-malate + Menaquinone 8 → Menaquinol 8 + Oxaloacetate | cytosol | 1.1.5.4 | F981_RS09390 | -
CS: citrate synthase | Acetyl-CoA + H2O + Oxaloacetate → Citrate + CoA + H+ | cytosol | 2.3.3.1, 2.3.3.16, 2.3.3.3 | - | -
ACONTa: aconitase (half-reaction A, Citrate hydro-lyase) | Citrate ⇌ cis-Aconitate + H2O | cytosol | 4.2.1.3 | F981_RS09410 or (F981_RS09410 and F981_RS15905) | -
CITL: Citrate Lyase | Citrate → Acetate + Oxaloacetate | cytosol | 4.1.3.6 | - | -
MDH: Malate Dehydrogenase | L-malate + NAD+ ⇌ H+ + NADH + Oxaloacetate | cytosol | 1.1.1.299, 1.1.1.37 | F981_RS02195 | -
OAASr: Oxaloacetate synthase, reversible | Citrate + CoA + H+ ⇌ Acetyl-CoA + H2O + Oxaloacetate | cytosol | 2.3.3.1, 2.3.3.3, 4.1.3.7 | F981_RS00790 | -
SUCDi: succinate dehydrogenase (irreversible) | Ubiquinone-8 + Succinate → Fumarate + Ubiquinol-8 | cytosol | 1.3.5.2 | F981_RS00775 or unknown genes and F981_RS00785 and F981_RS00780 and unknown genes or (F981_RS00775 and F981_RS00770) | -
FRD3: fumarate reductase | 2-Demethylmenaquinol 8 + Fumarate → 2-Demethylmenaquinone 8 + Succinate | cytosol | 1.3.99.1 | F981_RS00775 or unknown genes and F981_RS00780 and F981_RS00785 and unknown gene) or (F981_RS00770 and F981_RS00775) | -
SUCOAS: succinyl-CoA synthetase (ADP-forming) | ATP + CoA + Succinate ⇌ ADP + phosphate + Succinyl-CoA | cytosol | 6.2.1.5 | F981_RS00750 and F981_RS00745 | -
r0556ci: succinyl-CoA:enzyme N6-(dihydrolipoyl)lysine S-succinyltransferase, irreversible | dihydrolipoamide + Succinyl-CoA → S-Succinyldihydrolipoamide + CoA | cytosol | - | F981_RS00760 | -
FRD7: fumarate reductase | Fumarate + Ubiquinol-8 → Ubiquinone-8 + Succinate | cytosol | 1.3.99.1 | - | -
FUM: Fumarase | Fumarate + H2O ⇌ L-malate | cytosol | 4.2.1.2 | F981_RS22465 or F981_RS08660 | -
MALFADOi: (S)-Malate:FAD oxidoreductase, irreversible | FAD + L-malate → FADH2 + Oxaloacetate | cytosol | - | F981_RS09390 | -
MDH2: Malate dehydrogenase (ubiquinone 8 as acceptor) | L-malate + Ubiquinone-8 → Oxaloacetate + Ubiquinol-8 | cytosol | 1.1.5.4 | F981_RS09390 | -
ME1: malic enzyme (NAD) | L-malate + NAD+ → CO2 + NADH + Pyruvate | cytosol | 1.1.1.38 | F981_RS16190 | -